One subsystem of 2026724.0 (lanl/friendlyNets), a genome-scale metabolic model of Chloroflexota bacterium: 10 reactions and 5 genes.
The model file names no subsystems; reactions are grouped by the subsystem or pathway that their identifiers have in BiGG, VMH, KEGG or MetaCyc, so a group may be only a fragment of its pathway.

1. (R)-Mevalonate:NADP+ oxidoreductase (CoA acylating), EC 1.1.1.34
   2 NADPH + 2 H+ + HMG-CoA -> Mevalonic acid + 2 NADP + CoA  (cytosol)
   Genes: UCD99464.1

2. ATP:(R)-mevalonate 5-phosphotransferase, EC 2.7.1.36
   ATP + Mevalonic acid -> 5-phosphomevalonate + ADP + H+  (cytosol)
   Genes: UCD99111.1

3. ATP:(R)-5-diphosphomevalonate carboxy-lyase (adding ATP; isopentenyl-diphosphate-forming), EC 4.1.1.33
   5-diphosphomevalonate + ATP -> ADP + Phosphate + CO2 + Isopentenyldiphosphate  (cytosol)
   Genes: UCE00263.1

4. trans,trans-Farnesyl-diphosphate:isopentenyl-diphosphate farnesyltranstransferase, EC 2.5.1.29
   Isopentenyldiphosphate + Farnesyldiphosphate -> Geranylgeranyl diphosphate + PPi + H+  (cytosol)
   Genes: UCD98212.1

5. Isopentenyl-diphosphate delta3-delta2-isomerase, EC 5.3.3.2
   Isopentenyldiphosphate <-> DMAPP  (cytosol)
   Genes: UCD98211.1

6. Dimethylallyl-diphosphate:isopentenyl-diphosphate, EC 2.5.1.1
   Isopentenyldiphosphate + DMAPP -> Geranyldiphosphate + PPi + H+  (cytosol)

7. Geranyl-diphosphate:isopentenyl-diphosphate geranyltrans-transferase, EC 2.5.1.10
   Isopentenyldiphosphate + Geranyldiphosphate -> PPi + H+ + Farnesyldiphosphate  (cytosol)

8. (2E,6E)-farnesyl-diphosphate:isopentenyl-diphosphate farnesyltranstransferase (adding 4 isopentenyl units), EC 2.5.1.30
   4 Isopentenyldiphosphate + Farnesyldiphosphate -> 4 PPi + 4 H+ + all-trans-Heptaprenyl diphosphate  (cytosol)

9. (2E,6E)-farnesyl-diphosphate:isopentenyl-diphosphate cistransferase (adding 8 isopentenyl units), EC 2.5.1.31
   7 Isopentenyldiphosphate + trans,trans,cis-Geranylgeranyl diphosphate -> 7 PPi + 7 H+ + Bactoprenyl diphosphate  (cytosol)

10. isopentenyl phosphate kinase, EC 2.7.4.-, 2.7.4.26
   ATP + H+ + Isopentenyl phosphate -> ADP + Isopentenyldiphosphate  (cytosol)

Genes: UCD98212.1, UCD98211.1, UCD99464.1, UCE00263.1, UCD99111.1

Subsystem: Terpenoid backbone biosynthesis